# Cyanoamino acid metabolism - Aggregatibacter aphrophilus NJ8700
KEGG pathway aap00460
Organism: Aggregatibacter aphrophilus NJ8700 (Prokaryotes > Bacteria > other Gammaproteobacteria > Aggregatibacter)
Genes are placed on KEGG's reference pathway by orthology. The organism may not use every step.
Class: Metabolism > Metabolism of other amino acids

Reactions
L-Aspartate => L-Asparagine. ATP + L-Aspartate + Ammonia <=> AMP + Diphosphate + L-Asparagine (R00483, EC 6.3.1.1). Catalysed by aspartate--ammonia ligase: NT05HA_2155.
L-Asparagine => L-Aspartate. L-Asparagine + H2O <=> L-Aspartate + Ammonia (R00485, EC 3.5.1.1). Catalysed by L-asparaginase: NT05HA_0004.
3-Cyano-L-alanine => gamma-Glutamyl-beta-cyanoalanine. 3-Cyano-L-alanine + L-Glutamate <=> gamma-Glutamyl-beta-cyanoalanine + H2O (R03970, EC 2.3.2.2). Catalysed by gamma-glutamyltranspeptidase / glutathione hydrolase: NT05HA_0414.
3-Aminopropiononitrile => gamma-Glutamyl-beta-aminopropiononitrile. 3-Aminopropiononitrile + L-Glutamate <=> gamma-Glutamyl-beta-aminopropiononitrile + H2O (R03971, EC 2.3.2.2). Catalysed by gamma-glutamyltranspeptidase / glutathione hydrolase: NT05HA_0414.
Glycine <=> L-Serine. 5,10-Methylenetetrahydrofolate + Glycine + H2O <=> Tetrahydrofolate + L-Serine (R00945, EC 2.1.2.1). Catalysed by glycine hydroxymethyltransferase: NT05HA_1325.
